585538.3 (emmamglass/PATHGENN), a genome-scale metabolic model of Helicobacter pylori 83: subsystems with one or two reactions
The model file names no subsystems; reactions are grouped by the subsystem or pathway that their identifiers have in BiGG, VMH, KEGG or MetaCyc, so a group may be only a fragment of its pathway.
Identifiers like hpx:HMPREF0462_0610 are KEGG genes, often of other species, which seem to stand in for this genome's matching genes.

molybdenum cofactor biosynthesis
- Molybdopterin + ATP <-> 5'-O-{[({[(5aR,8R,9aR)-2-amino-4-oxo-6-sulfanyl-7-sulfido-3,5,5a,8,9a,10-hexahydro-4H-pyrano[3,2-g]pteridin-8-yl]methoxy}phosphinato)oxy]phosphinato}adenosine + PPi in the cytosol. ATP:molybdopterin adenylyltransferase (EC 2.7.7.75), encoded by hpx:HMPREF0462_0610.
- Molybdate + 5'-O-{[({[(5aR,8R,9aR)-2-amino-4-oxo-6-sulfanyl-7-sulfido-3,5,5a,8,9a,10-hexahydro-4H-pyrano[3,2-g]pteridin-8-yl]methoxy}phosphinato)oxy]phosphinato}adenosine + H+ <-> Mo-molybdopterin + AMP + H2O in the cytosol. Adenylyl-Molybdopterin:Molybdate Molybdate Transferase (Amp-Forming) (EC 2.10.1.1), encoded by hpya:HPAKL117_00855 or aai:AARI_04680 or hpv:HPV225_0188 or fpl:Ferp_1948 or hps:HPSH_00865.

Biosynthesis of unsaturated fatty acids
- 3-Oxostearoyl-CoA + NADPH + H+ <-> 3-Hydroxystearoyl-CoA + NADP in the cytosol. rxn07573 (EC 1.1.1.-), encoded by hpx:HMPREF0462_0855 or pmx:PERMA_1399.

Chloroalkane and chloroalkene degradation
- Ethyne + H2O + ATP + H+ + Reducedferredoxin <-> Ethylene + ADP + Phosphate + Oxidizedferredoxin in the cytosol. Reduced Ferredoxin:Acetylene Oxidoreductase (Atp-Hydrolysing) (EC 1.18.6.1), encoded by mvu:Metvu_0884 or cfm:BJL90_12460.
- cis-3-Chloro-2-propene-1-ol + NAD <-> cis-3-Chloroallyl aldehyde + NADH + H+ in the cytosol. cis-3-Chloro-2-propene-1-ol:NAD+ oxidoreductase (EC 1.1.1.1), encoded by hya:HY04AAS1_1631.

beta-alanine biosynthesis II
- ATP + CoA + Propionate -> PPi + AMP + H+ + Propionyl-CoA in the cytosol. Propionate--Coa Ligase (EC 6.2.1.1, 6.2.1.17), encoded by hpx:HMPREF0462_0461 or lok:Loa_02491.

D-Alanine metabolism
- L-Alanine <-> D-Alanine in the cytosol. ALAR (EC 5.1.1.1), encoded by hpx:HMPREF0462_0993.
- ATP + 2 D-Alanine -> ADP + Phosphate + H+ + Ala-Ala in the cytosol. ALAALAr (EC 6.3.2.4), encoded by hpx:HMPREF0462_0672.

Inositol phosphate metabolism
- (+)-chiro-inositol + NAD <-> (2R,3R,4S,5S,6R)-2,3,4,5,6-pentahydroxycyclohexanone + NADH + H+ in the cytosol. D-Chiro-Inositol:Nad+ Oxidoreductase (EC 1.1.1.18, 1.1.1.369), encoded by brz:CFK38_02575.

Streptomycin biosynthesis
- L-Inositol + NAD <-> 2-Inosose + NADH + H+ in the cytosol. myo-Inositol:NAD+ 2-oxidoreductase (EC 1.1.1.18), encoded by brz:CFK38_02575.
- D-Glucose + ATP <-> ADP + H+ + D-glucose-6-phosphate in the cytosol. Hexokinase (EC 2.7.1.1, 2.7.1.2), encoded by hpx:HMPREF0462_1115.

Cyanoamino acid metabolism
- L-3-Cyanoalanine + L-Glutamate <-> gamma-Glutamyl-beta-cyanoalanine + H2O in the cytosol. (5-Glutamyl)-peptide:amino-acid 5-glutamyltransferase (EC 2.3.2.2), encoded by hpx:HMPREF0462_1129.
- Formamide + H2O -> NH3 + Formate in the cytosol. Formamidase (EC 3.5.1.49), encoded by hpo:HMPREF4655_21429.

Phenylpropanoid biosynthesis
- 4-Coumarate + H+ -> 4-Vinylphenol + CO2 in the cytosol. phenylacrylic acid decarboxylase (EC 4.1.1.-), encoded by hpt:HPSAT_07100.
- Caffeate + H+ -> 3,4-Dihydroxystyrene + CO2 in the cytosol. rxn02415 (EC 4.1.1.-), encoded by hpt:HPSAT_07100.

S-methyl-5'-thioadenosine degradation III
- 5-Methylthioadenosine + H2O + H+ <-> 5'-Deoxy-5'-methylthioinosine + NH3 in the cytosol. S-Methyl-5'-Thioadenosine Amidohydrolase (EC 3.5.4.31), encoded by mig:Metig_0166.

Tryptophan metabolism
- 2 3-Hydroxyanthranilate + 4 O2 -> 2 O2- + Cinnavalininate + 2 H2O2 + 2 H+ in the cytosol. Hydorogen-peroxide:hydrogen-peroxide oxidoreductase (EC 1.11.1.21, 1.11.1.6), encoded by hpx:HMPREF0462_0524 or hpx:HMPREF0462_0533.
- Indole-3-acetamide + H2O -> Indoleacetate + NH3 in the cytosol. Indole Acetamide Hydrolase (EC 3.5.1.4), encoded by hef:HPF16_0302 or vei:Veis_0353.

Sphingolipid metabolism
- Sulfatide + H2O <-> Cerebroside + Sulfate + H+ in the cytosol. Sulfatide sulfohydrolase (EC 3.1.6.1, 3.1.6.8), encoded by vir:X953_15095.

Steroid hormone biosynthesis
- Estrone 3-sulfate + H2O -> Estrone + Sulfate + H+ in the cytosol. Estrone 3-sulfate sulfohydrolase (EC 3.1.6.1, 3.1.6.2), encoded by vir:X953_15095.

Starch and sucrose metabolism
- beta-D-Glucose 1-phosphate <-> beta-D-Glucose 6-phosphate in the cytosol. beta-D-Glucose 1-phosphate 1,6-phosphomutase (EC 5.4.2.6), encoded by dds:Ddes_2045.
- UDPglucuronate <-> UDPgalacturonate in the cytosol. UDP glucuronic epimerase (EC 5.1.3.6), encoded by deo:CAY53_10930.

superpathway of seleno-compound metabolism
- O-Acetyl-L-serine + Selenide <-> Selenocysteine + Acetate in the cytosol. O3-Acetyl-L-serine acetate-lyase (adding hydrogen sulfide) (EC 2.5.1.47), encoded by hpx:HMPREF0462_0162.

beta-Alanine metabolism
- L-Aspartate + H+ -> beta-Alanine + CO2 in the cytosol. L-Aspartate 1-Carboxy-Lyase (Beta-Alanine-Forming) (EC 4.1.1.11, 4.1.1.15), encoded by hpx:HMPREF0462_1368 or hey:MWE_1561.
- Pantoate + ATP + beta-Alanine -> PAN + PPi + AMP + 2 H+ in the cytosol. Pantoate:Beta-Alanine Ligase (Amp-Forming) (EC 6.3.2.1), encoded by hpx:HMPREF0462_0006.

superpathway of (Kdo)2-lipid A biosynthesis
- D-Ribulose5-phosphate <-> D-Arabinose5-phosphate in the cytosol. D-Arabinose-5-Phosphate Aldose-Ketose-Isomerase (EC 5.3.1.13), encoded by hpx:HMPREF0462_1406.

Limonene and pinene degradation
- Perillyl alcohol + NAD <-> Perillaldehyde + NADH + H+ in the cytosol. Perillyl-alcohol:NAD+ oxidoreductase (EC 1.1.1.144), encoded by ag:AAC25032.

Biosynthesis of ansamycins
- Aminofructose 6-phosphate + ribose-5-phosphate <-> Iminoerythrose 4-phosphate + Sedoheptulose7-phosphate in the cytosol. 1-deoxy-1-imino-D-erythrose 4-phosphate synthase (EC 2.2.1.1), encoded by hpx:HMPREF0462_0418.

Carbon fixation in photosynthetic organisms
- D-fructose-6-phosphate + Glyceraldehyde3-phosphate <-> D-Erythrose4-phosphate + D-Xylulose5-phosphate in the cytosol. Transketolase, Putative (EC 2.2.1.1), encoded by hpx:HMPREF0462_0418.
- Glycerone-phosphate + D-Erythrose4-phosphate <-> Sedoheptulose 1,7-bisphosphate in the cytosol. Sedoheptulose 1,7-Bisphosphate D-Glyceraldehyde-3-Phosphate-Lyase (EC 4.1.2.-, 4.1.2.13), encoded by hpc:HPPC_00890.

Synthesis and degradation of ketone bodies
- Acetoacetate + Succinyl-CoA <-> Acetoacetyl-CoA + Succinate in the cytosol. Succinyl-Coa:Acetoacetate Coa-Transferase (EC 2.8.3.5), encoded by hpx:HMPREF0462_0753 or bfv:C628_06315 or hpx:HMPREF0462_0752.

Benzoate degradation
- 2-Hydroxymuconate <-> 4-Oxalocrotonate in the cytosol. 4-oxalocrotonate tautomerase (EC 5.3.2.-, 5.3.2.6), encoded by hcm:HCD_07130 or hhp:HPSH112_04800.

Xylene degradation
- 2-Hydroxy-5-methyl-cis,cis-muconate <-> 2-Oxo-5-methyl-cis-muconate in the cytosol. 2-Hydroxy-5-Methyl-Cis,Cis-Muconate 2-Oxo-5-Methyl-Cis-Muconate Isomerase (EC 5.3.2.-), encoded by hcm:HCD_07130 or hhp:HPSH112_04800.

Glycosphingolipid biosynthesis - ganglio series
- GM2 + H2O <-> N-Acetyl-beta-D-galactosamine + GM3 in the cytosol. N-Acetyl-D-galactosaminyl-(N-acetylneuraminyl)-D-galactosyl-D- glucosylceramide N-acetylhexosaminohydrolase (EC 3.2.1.52), encoded by gdj:Gdia_1396.

Kdo transfer to lipid IVA III (Chlamydia)
- CMP-KDO + kdo2-lipid iva <-> Kdo3-lipid IVA + CMP + H+ in the cytosol. Cmp-3-Deoxy-D-Manno-Oct-2-Ulosonate:(Kdo)2-Lipid Iva 3-Deoxy-D-Manno-Oct-2-Ulosonate Transferase [(2->8) Glycosidic Bond-Forming] (EC 2.4.99.14), encoded by gdj:Gdia_3122 or hhl:Halha_2401 or hpx:HMPREF0462_1011.

Sulfur metabolism
- Methyl sulfide + H2O + mql7 <-> DMSO + Menaquinol in the cytosol. dimethyl sulfide:menaquinone oxidoreductase (EC 1.8.5.3), encoded by baci:B1NLA3E_19170.
- H2O + 3-phosphoadenylylsulfate -> Phosphate + APS in the cytosol. 3'-Phospho-5'-Adenylyl Sulfate 3'-Phosphohydrolase (EC 3.1.3.7), encoded by mgos:DIU38_022170.

Aminoacyl-tRNA biosynthesis
- Glu-tRNA(Gln) + H2O + ATP + L-Glutamine <-> Gln-tRNA(Gln) + ADP + Phosphate + L-Glutamate + H+ in the cytosol. Glu-Trna(Gln):L-Glutamine Amido-Ligase(Adp-Forming) (EC 6.3.5.7), encoded by hpx:HMPREF0462_0717 or hpx:HMPREF0462_0576 or hpx:HMPREF0462_1030.
- Asn-tRNA(Asn) + ADP + Phosphate + L-Glutamate + 2 H+ <-> Asp-tRNA(Asn) + H2O + ATP + L-Glutamine in the cytosol. Asp-tRNA(Asn):L-glutamine amido-ligase (ADP-forming) (EC 6.3.5.6), encoded by hpx:HMPREF0462_0717 or hpx:HMPREF0462_0576 or hpx:HMPREF0462_1030.

cyanate degradation
- H+ + H2CO3 <-> H2O + CO2 in the cytosol. Carbonic acid hydro-lyase (EC 4.2.1.1), encoded by hpx:HMPREF0462_1199 or hpx:HMPREF0462_0004 or arq:BWQ92_12045.

benzoyl-CoA degradation I (aerobic)
- Benzoyl-CoA + NADPH + O2 + H+ -> 2,3-Dihydro-2,3-dihydroxybenzoyl-CoA + H2O + NADP in the cytosol. Benzoyl-Coa,Nadph:Oxygen Oxidoreductase (2,3-Hydroxylating) (EC 1.14.12.21, 1.14.13.208), encoded by ppk:U875_06790.

Fatty Acid Degradation
- 2 Acetyl-CoA <-> CoA + Acetoacetyl-CoA in the cytosol. Acetyl-Coa C-Acyltransferase, Putative / 3-Ketoacyl-Coa Thiolase, Putative (EC 2.3.1.9), encoded by hpx:HMPREF0462_0751.
- 1-Alcohol + NAD <-> RCHO + NADH + H+ in the cytosol. primary_alcohol:NAD+ oxidoreductase (EC 1.1.1.1, 1.1.1.71), encoded by hya:HY04AAS1_1631.

Fatty acid elongation
- Butyryl-CoA + Acetyl-CoA <-> 3-Oxohexanoyl-CoA + CoA in the cytosol. Acetyl-Coa C-Acyltransferase, Putative / 3-Ketoacyl-Coa Thiolase, Putative (EC 2.3.1.16, 2.3.1.9), encoded by hpx:HMPREF0462_0751.

base-degraded thiamine salvage
- NH3 + Toxopyrimidine -> (4-amino-2-methylpyrimidin-5-yl)methanaminium + H2O + H+ in the cytosol. 4-amino-5-aminomethyl-2-methylpyrimidine aminohydrolase (EC 3.5.99.2), encoded by hpx:HMPREF0462_1302.

enterobacterial common antigen biosynthesis
- UDP-N-acetylglucosamine + Undecaprenylphosphate <-> Undecaprenyl diphospho N-acetyl-glucosamine + UMP in the cytosol. Udp-N-Acetyl-D-Glucosamine:Undecaprenyl-Phosphate N-Acetyl-D-Glucosamine Phosphotransferase (EC 2.7.8.33), encoded by hhp:HPSH112_08135 or hpyg:HPOKI673_00050.

Metabolism of xenobiotics by cytochrome P450
- Chloral hydrate + NADH + H+ <-> Trichloroethanol + H2O + NAD in the cytosol. Trichloroethanol:NAD+ oxidoreductase (EC 1.1.1.1), encoded by hya:HY04AAS1_1631.

Naphthalene degradation
- (2-Naphthyl)methanol + NAD <-> 2-Naphthaldehyde + NADH + H+ in the cytosol. Alcohol:Nad+ Oxidoreductase (EC 1.1.1.1), encoded by hya:HY04AAS1_1631.
- 1-Naphthalenemethanol + NAD <-> 1-Naphthaldehyde + NADH + H+ in the cytosol. 1-Hydroxymethylnaphthalene:Nad+ Oxidoreductase (EC 1.1.1.1), encoded by hya:HY04AAS1_1631.

Tyrosine metabolism
- 3,4-Dihydroxymandelaldehyde + NADH + H+ <-> 3,4-Dihydroxyphenylethyleneglycol + NAD in the cytosol. 3,4-Dihydroxyphenylglycolaldehyde Reductase (EC 1.1.1.1), encoded by hya:HY04AAS1_1631.
- L-Tyrosine -> 4-Coumarate + NH3 in the cytosol. L-Tyrosine Ammonia-Lyase (Trans-P-Hydroxycinnamate-Forming) (EC 4.3.1.23, 4.3.1.25), no gene assigned.

Retinol metabolism
- Retinol + NAD <-> Retinal + NADH + H+ in the cytosol. Retinol Dehydrogenase (EC 1.1.1.1, 1.1.1.105), encoded by hya:HY04AAS1_1631.

Styrene degradation
- Acrylamide + H2O -> Acrylate + NH3 in the cytosol. Acrylamidase (EC 3.5.1.4), encoded by hef:HPF16_0302 or vei:Veis_0353.

Galactose metabolism
- UDP-glucose <-> UDP-galactose in the cytosol. 4-epimerase (EC 5.1.3.2), encoded by hpx:HMPREF0462_1107.

Pentose and glucuronate interconversions
- UTP + Glucose-1-phosphate <-> PPi + UDP-glucose in the cytosol. GALU (EC 2.7.7.9), encoded by hpx:HMPREF0462_0705.

pyruvate fermentation to ethanol II
- Pyruvate + H+ -> Acetaldehyde + CO2 in the cytosol. Pyruvate Carboxy-Lyase (Acetaldehyde-Forming) (EC 4.1.1.1), no gene assigned.

vanillin biosynthesis I
- H2O + 4-Coumarate -> Acetate + p-Hydroxybenzaldehyde in the cytosol. RXN-8871 (EC 3.5.1.-), no gene assigned.

Toluene degradation
- p-Hydroxybenzaldehyde + H2O + NAD -> NADH + 2 H+ + 4-Hydroxybenzoate in the cytosol. 4-hydroxybenzaldehyde:NAD+ oxidoreductase (EC 1.2.1.28, 1.2.1.64), no gene assigned.

iron reduction and absorption
- 2 Fe2+ [extracellular] -> 2 Fe2+ [cytosol]. RXN-9458.ce, no gene assigned.

L-lysine fermentation to acetate and butanoate
- Acetyl-CoA + (S)-5-Amino-3-oxohexanoate -> Acetoacetate + 3-Aminobutanoyl-CoA in the cytosol. R125-RXN (EC 2.3.1.247), no gene assigned.